A KEGG organism pathway
Organism: Mycobacterium sp. JS623 (Prokaryotes > Bacteria > Actinomycetota > Mycobacterium)
Genes are placed on KEGG's reference pathway by orthology. The organism may not use every step.

Interactions and regulation (reference wiring, genes placed by orthology)
* Mycsm_00496 [sapM] inhibits 1-Phosphatidyl-1D-myo-inositol 3-phosphate by dephosphorylation.

Genes
* Mycsm_06205: putative Zn-dependent hydrolase of beta-lactamase fold protein [K14952]
* Mycsm_03061: conserved lipoprotein/antigen [K14953]
* Mycsm_06095: conserved lipoprotein/antigen [K14953]
* Mycsm_06093: conserved lipoprotein/antigen [K14953]
* Mycsm_02847: Protein of unknown function (DUF1396) [K14954]
* Mycsm_05609: phosphate ABC transporter substrate-binding protein, PhoT family [K02040]
* Mycsm_00374: chaperone protein DnaK [K04043]
* Mycsm_06447: chaperone protein DnaK [K04043]
* Mycsm_00493: chaperonin GroL [K04077; EC 5.6.1.7]
* Mycsm_01116: chaperonin GroL [K04077; EC 5.6.1.7]
* Mycsm_01472: chaperonin GroL [K04077; EC 5.6.1.7]
* Mycsm_07226: WXG repeat protein [K14956]
* Mycsm_00496: Phosphoesterase family protein [K21302; EC 3.1.3.64]
* Mycsm_05036: protein kinase family protein [K14949; EC 2.7.11.1]
* Mycsm_00425: protein kinase family protein [K14949; EC 2.7.11.1]

This pathway is Tuberculosis - Mycobacterium sp. JS623.
KEGG pathway msa05152
Class: Human Diseases > Infectious disease: bacterial

Tuberculosis, or TB, is an infectious disease caused by Mycobacterium tuberculosis. One third of the world's population is thought to be infected with TB. About 90% of those infected result in latent infections, and about 10% of latent infections develop active diseases when their immune system is impaired due to the age, other diseases such as AIDS or exposure to immunosuppressive drugs. TB is transmitted through the air and primarily attacks the lungs, then it can spread by the circulatory system to other parts of body. Once TB bacilli have entered the host by the respiratory route and infected macrophages in the lungs, they interfere with phagosomal maturation, antigen presentation, apoptosis and host immune system to establish persistent or latent infection.
